Butanoate metabolism in Calditerrivibrio nitroreducens DSM 19672
Subsystem of KBase model GCF_000183405.1, a genome-scale metabolic model of Calditerrivibrio nitroreducens DSM 19672. It holds 3 reactions and 6 genes.
The model file names no subsystems; reactions are grouped by the subsystem or pathway that their identifiers have in BiGG, VMH, KEGG or MetaCyc, so a group may be only a fragment of its pathway.

1. Acetoacetate:CoA ligase (AMP-forming), EC 6.2.1.16
   ATP + CoA + Acetoacetate → PPi + AMP + H+ + Acetoacetyl-CoA  (cytosol)
   Genes: CALNI_RS01725 and CALNI_RS02780 and CALNI_RS09210 and CALNI_RS01430

2. butanoyl-CoA:phosphate butanoyltransferase, EC 2.3.1.19
   Phosphate + Butyryl-CoA ⇌ CoA + Butanoylphosphate  (cytosol)
   Genes: CALNI_RS03875

3. ATP:butanoate 1-phosphotransferase, EC 2.7.2.7
   ATP + Butyrate ⇌ ADP + Butanoylphosphate  (cytosol)
   Genes: CALNI_RS03870